pcSecPichia_NG (edkerk/pcSecYeastSpecies): Exchange and demand reactions (part 1 of 4)
Organism: Komagataella phaffii GS115
4389 reactions.

Boundary reactions, extracellular, both ways: H2O; H+; potassium.

Boundary reactions, extracellular, closed by default: Trehalose; L-Asparagine; L-Aspartate; FMN; Riboflavin; Thiamine diphosphate; Thiamine; Phosphatidylcholine, yeast-specific; Average fatty acid; 1-Acyl-sn-glycerol-3-phosphocholine, yeast-specific; episterol ester, yeast-specific; episterol; ergosterol ester, yeast-specific; Ergosterol; fecosterol ester, yeast-specific; fecosterol; lanosterol ester, yeast-specific; Lanosterol; zymosterol ester, yeast-specific; zymosterol; Thiamin monophosphate; Chitin (monomer); Chitosan; Acetate; sn-glycero-3-Phosphocholine; 1,3-beta-D-Glucan; phosphatidyl-1D-myo-inositol, yeast-specific; sn-Glycero-3-phospho-1-inositol; Allantoin; Nitrate; Sulfur; octadecenoate; Glycerol; D-Sorbitol; D-Mannitol; D-Lactate; Methanol; Formate; Pyruvate; 2-Hydroxybutyrate; 2-methylbutyl acetate; 2-Methylbutanal; 2-methyl-1-butanol; 2-methylpropanal; 2-Phenylethanol; 3-Carboxy-3-hydroxy-4-methylpentanoate; 3-Methylbutanal; (S)-3-Methyl-2-oxopentanoate; 4-Aminobenzoate; 5-Aminolevulinate; 8-Amino-7-oxononanoate; 4-Aminobutanoate; Acetaldehyde; ethylacetate; acyl carrier protein; Adenine; Adenosine; L-Malate; 2-Oxoglutarate; D-Alanine; L-Alanine; Allantoate; S-Adenosyl-L-methionine; D-Arabinose; L-Arabinose; L-Arginine; BDOH; Choline; Carnitine; Cytosine; L-Cysteine; Cytidine; Deoxyadenosine; 7,8-Diaminononanoate; Deoxycytidine; Deoxyguanosine; Deoxyinosine; dTTP; Deoxyuridine; Ethanolamine; D-Fructose; Fumarate; D-Galactose; D-Glucosamine 6-phosphate; Glycolaldehyde; L-Glutamine; L-Glutamate; Glyoxylate; Glycine; Guanosine; Oxidized glutathione; Reduced glutathione; Guanine; Hexadecanoate; Hexadecenoate; L-Histidine; Hypoxanthine; Isoamyl acetate; Isoamyl alcohol; isobutyl acetate; Isobutyl alcohol; Indole-3-acetaldehyde; L-Isoleucine; Indole-3-ethanol; Inosine; myo-Inositol; L-Leucine; L-Lactate; L-Lysine; Maltose; D-Mannose; Melibiose; L-Methionine; S-Methyl-L-methionine; Nicotinate; NADP; Sodium; N,N-bisformyl-dityrosine; Nicotinamide D-ribonucleotide; Oxaloacetate; octadecanoate; octadecadienoate; Ornithine; Phenylacetaldehyde; Adenosine 3',5'-bisphosphate; Phenethyl acetate; D-Phenylalanine; L-Phenylalanine; (R)-Pantothenate; L-Proline; Putrescine; L-Sorbitol; L-Serine; Sulfite; Spermidine; Spermine; L-Sorbose; Succinate; Sucrose; Taurine; Thymidine; L-Threonine; Thymine; L-Tryptophan; tetradecanoate; L-Tyrosine; Uracil; Urea; Uridine; L-Valine.

Boundary reactions, extracellular, closed by default: Xanthine; Xanthosine; D-Xylose; Xylitol; Pectin; D-Galacturonate; rol.

Boundary reactions, extracellular, enters the system: D-Glucose; Ammonium; Phosphate; Oxygen; Sulfate; Fe2+; Biotin.

Boundary reactions, extracellular, leaves the system: CO2; Ethanol; L-Arabinitol; Citrate; Biomass; D-Arabitol; fab; L-rhamnose.

Boundary reactions, cytoplasm, leaves the system: FACOAE140_no_1_fwd_complex; FACOAL260_no_1_fwd_complex; FACOAL260_no_2_fwd_complex; FACOAL260_no_3_fwd_complex; DAGL_PP_no_1_fwd_complex; DAGL_PP_no_2_fwd_complex; MIPCS124_SC_no_1_fwd_complex; MIPCS126_SC_no_1_fwd_complex; MIPCS224_SC_no_1_fwd_complex; MIPCS226_SC_no_1_fwd_complex; MIPCS324_SC_no_1_fwd_complex; MIPCS326_SC_no_1_fwd_complex; NADH2_u6mh_no_1_fwd_complex; NDPK10_no_1_fwd_complex; NDPK10_no_1_rvs_complex; NTP10_no_1_fwd_complex; NTP5_no_1_fwd_complex; NTP7_no_1_fwd_complex; NTP9_no_1_fwd_complex; SPHK21c_no_1_fwd_complex; POLYPPE_no_1_fwd_complex; POLYPPE_no_1_rvs_complex; NDP11_no_1_fwd_complex; PHEPYRAT_no_1_fwd_complex; PHEPYRAT_no_1_rvs_complex; PHEPYRAT_no_2_fwd_complex; PHEPYRAT_no_2_rvs_complex; PHEPYRAT_no_3_fwd_complex; PHEPYRAT_no_3_rvs_complex; PHEPYRAT_no_4_fwd_complex; PHEPYRAT_no_4_rvs_complex; PHEPYRAT_no_5_fwd_complex; PHEPYRAT_no_5_rvs_complex; NDP10_no_1_fwd_complex; MAGL_PP_no_1_fwd_complex; MAGL_PP_no_2_fwd_complex; CERASE116_no_1_fwd_complex; CERASE116_no_2_fwd_complex; CERASE118_no_1_fwd_complex; CERASE118_no_2_fwd_complex; CERASE16d4_no_1_fwd_complex; CERASE16d4_no_2_fwd_complex; CERASE18d4_no_1_fwd_complex; CERASE18d4_no_2_fwd_complex; CERASE124_no_1_fwd_complex; CERASE124_no_2_fwd_complex; CERASE126_no_1_fwd_complex; CERASE126_no_2_fwd_complex; PYDXNDH_no_1_fwd_complex; PYDXNDH_no_2_fwd_complex; NDP12_no_1_fwd_complex; GLCCERS16d4_no_1_fwd_complex; GLCCERS16d8_no_1_fwd_complex; GLCCERS16m9_no_1_fwd_complex; GLCCERS18_no_1_fwd_complex; GLCCERS18d4_no_1_fwd_complex; GLCCERS18d8_no_1_fwd_complex; GLCCERS18m9_no_1_fwd_complex; CERS116_no_1_fwd_complex; CERS118_no_1_fwd_complex; CER4DS16_no_1_fwd_complex; CER4DS18_no_1_fwd_complex; CER4DS2d16_no_1_fwd_complex; CER4DS2d18_no_1_fwd_complex; PYDXS_no_1_fwd_complex; PYDXS_no_2_fwd_complex; TYRPYRAT_no_1_fwd_complex; TYRPYRAT_no_1_rvs_complex; TYRPYRAT_no_2_fwd_complex; TYRPYRAT_no_2_rvs_complex; TYRPYRAT_no_3_fwd_complex; TYRPYRAT_no_3_rvs_complex; TYRPYRAT_no_4_fwd_complex; TYRPYRAT_no_4_rvs_complex; TYRPYRAT_no_5_fwd_complex; TYRPYRAT_no_5_rvs_complex; OPMT1_no_1_fwd_complex; OPMT1_no_2_fwd_complex; OPMT1_no_3_fwd_complex; OPMT1_no_4_fwd_complex; OPMT1_no_5_fwd_complex; OPMT1_no_6_fwd_complex; OPMT2_no_1_fwd_complex; OPMT2_no_2_fwd_complex; OPMT2_no_3_fwd_complex; OPMT2_no_4_fwd_complex; OPMT2_no_5_fwd_complex; OPMT2_no_6_fwd_complex; HCO3DH_no_1_fwd_complex; HCO3DH_no_1_rvs_complex; FACOAL180p_no_1_fwd_complex; FACOAL180p_no_2_fwd_complex; FACOAL181p_no_1_fwd_complex; FACOAL181p_no_2_fwd_complex; FACOAL182p_no_1_fwd_complex; FACOAL182p_no_2_fwd_complex; FACOAL183p_no_1_fwd_complex; FACOAL183p_no_2_fwd_complex; FACOAL240_no_1_fwd_complex; FACOAL240_no_2_fwd_complex; FACOAL240_no_3_fwd_complex; PTE141x_no_1_fwd_complex; PTE161x_no_1_fwd_complex; PTE181x_no_1_fwd_complex; PTE182x_no_1_fwd_complex; PTE183x_no_1_fwd_complex; PTE260x_no_1_fwd_complex; DESAT182_no_1_fwd_complex; POLYPPX_no_1_fwd_complex; CER8DS16_no_1_fwd_complex; CER8DS18_no_1_fwd_complex; CER8DS2d16_no_1_fwd_complex; CER8DS2d18_no_1_fwd_complex; CER9MET16_no_1_fwd_complex; CER9MET18_no_1_fwd_complex; SBPP3er_no_1_fwd_complex; SGPL12_no_1_fwd_complex; HXDCEALR_no_1_fwd_complex; HXDCEALR_no_1_rvs_complex; CERS2d16_no_1_fwd_complex; CERS2d18_no_1_fwd_complex; CERS424_no_1_fwd_complex; CERS426_no_1_fwd_complex; IPC116PLC_PP_no_1_fwd_complex; IPC118PLC_PP_no_1_fwd_complex; IPC424PLC_PP_no_1_fwd_complex; IPC426PLC_PP_no_1_fwd_complex; IPCS116_PP_no_1_fwd_complex; IPCS118_PP_no_1_fwd_complex; IPCS424_PP_no_1_fwd_complex; IPCS426_PP_no_1_fwd_complex; mip2c424plc_pp_no_1_fwd_complex; mip2c426plc_pp_no_1_fwd_complex; mip2cs424_pp_no_1_fwd_complex; mip2cs426_pp_no_1_fwd_complex; mipc424plc_pp_no_1_fwd_complex; mipc426plc_pp_no_1_fwd_complex; MIPCS424_SC_no_1_fwd_complex; MIPCS426_SC_no_1_fwd_complex; DEDOLPP_no_1_fwd_complex; DEDOLPP_no_2_fwd_complex; DEDOLS_no_1_fwd_complex; DEDOLS_no_1_rvs_complex; PI34BP4P_PP_no_1_fwd_complex; PI34BP4P_PP_no_2_fwd_complex; PMI23456PH_no_1_fwd_complex; PMI23456PS_no_1_fwd_complex; PMI12456PH_no_1_fwd_complex; PMI12456PS_no_1_fwd_complex; DPMI2346PH1_no_1_fwd_complex.

Boundary reactions, cytoplasm, leaves the system: DPMI2346PS1_no_1_fwd_complex; DPMI2346PH5_no_1_fwd_complex; DPMI2346PS5_no_1_fwd_complex; DPMI1246PH3_no_1_fwd_complex; DPMI1246PS3_no_1_fwd_complex; DPMI1246PH5_no_1_fwd_complex; DPMI1246PS5_no_1_fwd_complex; AASAD2_no_1_fwd_complex; DESAT18_2_no_1_fwd_complex; G13MTg_no_1_fwd_complex; G13MTg_no_2_fwd_complex; G13MTg_no_3_fwd_complex; G13MTg_no_4_fwd_complex; G16MTg_no_1_fwd_complex; G16MTg_no_2_fwd_complex; G16MTg_no_3_fwd_complex; G16MTg_no_4_fwd_complex; G6PDA_no_1_fwd_complex; HYPOE_no_1_fwd_complex; HYPOE_no_2_fwd_complex; NTP4_no_1_fwd_complex; PYDAMK_no_1_fwd_complex; PYDAMK_no_2_fwd_complex; PYDXK_no_1_fwd_complex; PYDXK_no_2_fwd_complex; PYDXNK_no_1_fwd_complex; PYDXNK_no_2_fwd_complex; ABUTt2r_no_1_fwd_complex; ABUTt2r_no_1_rvs_complex; ABUTt2r_no_2_fwd_complex; ABUTt2r_no_2_rvs_complex; ARAB1D1_no_1_fwd_complex; CERH124_no_1_fwd_complex; CERH126_no_1_fwd_complex; CERS2d24_no_1_fwd_complex; CERS2d26_no_1_fwd_complex; CERS324_no_1_fwd_complex; CERS326_no_1_fwd_complex; CYOR_u6m_no_1_fwd_complex; DNMPPA_no_1_fwd_complex; FACOAL240p_no_1_fwd_complex; FACOAL260p_no_1_fwd_complex; FAO182p_even_even_no_1_fwd_complex; FAO182p_even_even_no_2_fwd_complex; FAO182p_even_even_no_3_fwd_complex; FAO182p_even_even_no_4_fwd_complex; FAO182p_even_even_no_5_fwd_complex; FAO182p_even_odd_no_1_fwd_complex; FAO182p_even_odd_no_2_fwd_complex; FAO182p_even_odd_no_3_fwd_complex; FAO182p_even_odd_no_4_fwd_complex; FAO182p_even_odd_no_5_fwd_complex; FAO182p_odd_odd_no_1_fwd_complex; FAO182p_odd_odd_no_2_fwd_complex; FAO182p_odd_odd_no_3_fwd_complex; FAO182p_odd_odd_no_4_fwd_complex; PDE2_no_1_fwd_complex; pla2_2e_no_1_fwd_complex; pla2_2e_no_2_fwd_complex; SBTD_D2_no_1_fwd_complex; SBTD_L_no_1_fwd_complex; SBTR_no_1_fwd_complex; PDXPHT_no_1_fwd_complex; PDXPHT_no_2_fwd_complex; EPISTESTH_Ppe_no_1_fwd_complex; ERGSTESTH_Ppe_no_1_fwd_complex; FECOSTESTH_Ppe_no_1_fwd_complex; LANOSTESTH_Ppe_no_1_fwd_complex; ZYMSTESTH_Ppe_no_1_fwd_complex; plbpc_ppe2_no_1_fwd_complex; plbpc_ppe2_no_2_fwd_complex; CERS124er_no_1_fwd_complex; CERS124er_no_2_fwd_complex; CERS126er_no_1_fwd_complex; CERS126er_no_2_fwd_complex; CERASE124er_no_1_fwd_complex; CERASE126er_no_1_fwd_complex; CERASE224er_no_1_fwd_complex; CERASE226er_no_1_fwd_complex; PTE12x_no_1_fwd_complex; CERS224er_no_1_fwd_complex; CERS224er_no_2_fwd_complex; CERS226er_no_1_fwd_complex; CERS226er_no_2_fwd_complex; IPC124PLC_PP_no_1_fwd_complex; IPC126PLC_PP_no_1_fwd_complex; IPC224PLC_PP_no_1_fwd_complex; IPC226PLC_PP_no_1_fwd_complex; IPC324PLC_PP_no_1_fwd_complex; IPC326PLC_PP_no_1_fwd_complex; IPCS124_PP_no_1_fwd_complex; IPCS126_PP_no_1_fwd_complex; IPCS224_PP_no_1_fwd_complex; IPCS226_PP_no_1_fwd_complex; IPCS324_PP_no_1_fwd_complex; IPCS326_PP_no_1_fwd_complex; MIP2C124PLC_PP_no_1_fwd_complex; MIP2C126PLC_PP_no_1_fwd_complex; MIP2C224PLC_PP_no_1_fwd_complex; MIP2C226PLC_PP_no_1_fwd_complex; MIP2C324PLC_PP_no_1_fwd_complex; MIP2C326PLC_PP_no_1_fwd_complex; MIP2CS124_PP_no_1_fwd_complex; MIP2CS126_PP_no_1_fwd_complex; MIP2CS224_PP_no_1_fwd_complex; MIP2CS226_PP_no_1_fwd_complex; MIP2CS324_PP_no_1_fwd_complex; MIP2CS326_PP_no_1_fwd_complex; MIPC124PLC_PP_no_1_fwd_complex; MIPC126PLC_PP_no_1_fwd_complex; MIPC224PLC_PP_no_1_fwd_complex; MIPC226PLC_PP_no_1_fwd_complex; MIPC324PLC_PP_no_1_fwd_complex; MIPC326PLC_PP_no_1_fwd_complex; EPISTt_no_1_fwd_complex; EPISTt_no_1_rvs_complex; 13BGHe_no_1_fwd_complex; 13BGHe_no_2_fwd_complex; 4HGLSDm_no_1_fwd_complex; 4HGLSDm_no_1_rvs_complex; 4HTHRS_no_1_fwd_complex; AASAD1_no_1_fwd_complex; ACACT1m_no_1_fwd_complex; ACP1e_no_1_fwd_complex; ACSm_no_1_fwd_complex; ACSp_no_1_fwd_complex; ACt2e_no_1_fwd_complex; ADEt2_no_1_fwd_complex; ADEt2_no_2_fwd_complex; ADK1_no_1_fwd_complex; ADK1_no_1_rvs_complex; ADK3_no_1_fwd_complex; ADK3_no_1_rvs_complex; ADK3m_no_1_fwd_complex; ADK3m_no_1_rvs_complex; ADK4_no_1_fwd_complex; ADK4_no_1_rvs_complex; ADK4m_no_1_fwd_complex; ADK4m_no_1_rvs_complex; ADNt2_no_1_fwd_complex; AHSERL_no_1_fwd_complex; AKGDam_no_1_fwd_complex; AKGDam_no_1_rvs_complex; AKGDam_no_2_fwd_complex; AKGDam_no_2_rvs_complex; AKGDam_no_3_fwd_complex; AKGDam_no_3_rvs_complex; ALAt2r_no_1_fwd_complex; ALAt2r_no_1_rvs_complex; ALAt2r_no_2_fwd_complex.

Boundary reactions, cytoplasm, leaves the system: ALAt2r_no_2_rvs_complex; ALAt2r_no_3_fwd_complex; ALAt2r_no_3_rvs_complex; ALAt2r_no_4_fwd_complex; ALAt2r_no_4_rvs_complex; ALAt2r_no_5_fwd_complex; ALAt2r_no_5_rvs_complex; ALATA_Lm_no_1_fwd_complex; ALATA_Lm_no_1_rvs_complex; ALDD20xm_no_1_fwd_complex; ALDD20xm_no_2_fwd_complex; ALDD20xm_no_3_fwd_complex; ALDD20xm_no_4_fwd_complex; ALDD20y_no_1_fwd_complex; ALDD20y_no_2_fwd_complex; ALDD20y_no_3_fwd_complex; ALDD20y_no_4_fwd_complex; ALDD20ym_no_1_fwd_complex; ALDD20ym_no_2_fwd_complex; ALDD20ym_no_3_fwd_complex; ALDD20ym_no_4_fwd_complex; ALDD2y_no_1_fwd_complex; ALDD2y_no_2_fwd_complex; ALDD2y_no_3_fwd_complex; ALDD2y_no_4_fwd_complex; ALDD2ym_no_1_fwd_complex; ALDD2ym_no_2_fwd_complex; ALDD2ym_no_3_fwd_complex; ALDD2ym_no_4_fwd_complex; ALLTTti_no_1_fwd_complex; AMETt2_no_1_fwd_complex; AMID_no_1_fwd_complex; AMID_no_2_fwd_complex; AMID2_no_1_fwd_complex; AMPN_no_1_fwd_complex; ARABR_no_1_fwd_complex; ARABR_no_2_fwd_complex; ARGt2r_no_1_fwd_complex; ARGt2r_no_1_rvs_complex; ARGt2r_no_2_fwd_complex; ARGt2r_no_2_rvs_complex; ARMT_no_1_fwd_complex; ASNNe_no_1_fwd_complex; ASNt2r_no_1_fwd_complex; ASNt2r_no_1_rvs_complex; ASNt2r_no_2_fwd_complex; ASNt2r_no_2_rvs_complex; ASNt2r_no_3_fwd_complex; ASNt2r_no_3_rvs_complex; ASNt2r_no_4_fwd_complex; ASNt2r_no_4_rvs_complex; ASPt2r_no_1_fwd_complex; ASPt2r_no_1_rvs_complex; ASPt2r_no_2_fwd_complex; ASPt2r_no_2_rvs_complex; ASPt2r_no_3_fwd_complex; ASPt2r_no_3_rvs_complex; ASPt2r_no_4_fwd_complex; ASPt2r_no_4_rvs_complex; ATHRDHr_no_1_fwd_complex; ATHRDHr_no_1_rvs_complex; ATPATF2_no_1_fwd_complex; ATPATF3_no_1_fwd_complex; ATPH1_no_1_fwd_complex; ATPS_no_1_fwd_complex; ATPS3g_no_1_fwd_complex; ATPtm_H_no_1_fwd_complex; BTNt2i_no_1_fwd_complex; CHLt2_no_1_fwd_complex; CHTNDA_no_1_fwd_complex; CITtbm_no_1_fwd_complex; CITtbm_no_1_rvs_complex; CRNt_no_1_fwd_complex; CRNt_no_1_rvs_complex; CSNt2_no_1_fwd_complex; CSNt2_no_2_fwd_complex; CTPS2_no_1_fwd_complex; CYSt2r_no_1_fwd_complex; CYSt2r_no_1_rvs_complex; CYSt2r_no_2_fwd_complex; CYSt2r_no_2_rvs_complex; CYSt2r_no_3_fwd_complex; CYSt2r_no_3_rvs_complex; CYSTLp_no_1_fwd_complex; CYTDt2_no_1_fwd_complex; DCTPD_no_1_fwd_complex; DCYTD_no_1_fwd_complex; DESAT16_no_1_fwd_complex; DESAT18_no_1_fwd_complex; DHFRim_no_1_fwd_complex; DHPSm_no_1_fwd_complex; DOLK_no_1_fwd_complex; dolpmmer_no_1_fwd_complex; dolpmmer_no_2_fwd_complex; dolpmmer_no_3_fwd_complex; DPGM_no_1_fwd_complex; DPGM_no_1_rvs_complex; DPRm_no_1_fwd_complex; DRBK_no_1_fwd_complex; DROPPRy_no_1_fwd_complex; DRTPPD_no_1_fwd_complex; DXHPScm_no_1_fwd_complex; EHGLATm_no_1_fwd_complex; EHGLATp_no_1_fwd_complex; ERGSTt_no_1_fwd_complex; ERGSTt_no_1_rvs_complex; FA141COAabcp_no_1_fwd_complex; FA141COAabcp_no_2_fwd_complex; FA161COAabcp_no_1_fwd_complex; FA161COAabcp_no_2_fwd_complex; FACOAL100p_no_1_fwd_complex; FACOAL120p_no_1_fwd_complex; FACOAL140_no_1_fwd_complex; FACOAL140p_no_1_fwd_complex; FACOAL141_no_1_fwd_complex; FACOAL141p_no_1_fwd_complex; FACOAL160p_no_1_fwd_complex; FACOAL161_no_1_fwd_complex; FACOAL161p_no_1_fwd_complex; FACOAL80p_no_1_fwd_complex; FAO141p_even_no_1_fwd_complex; FAO141p_even_no_2_fwd_complex; FAO141p_even_no_3_fwd_complex; FAO141p_even_no_4_fwd_complex; FAO141p_even_no_5_fwd_complex; FAO141p_odd_no_1_fwd_complex; FAO141p_odd_no_2_fwd_complex; FAO141p_odd_no_3_fwd_complex; FAO141p_odd_no_4_fwd_complex; FAO161p_even_no_1_fwd_complex; FAO161p_even_no_2_fwd_complex; FAO161p_even_no_3_fwd_complex; FAO161p_even_no_4_fwd_complex; FAO161p_even_no_5_fwd_complex; FAO161p_odd_no_1_fwd_complex; FAO161p_odd_no_2_fwd_complex; FAO161p_odd_no_3_fwd_complex; FAO161p_odd_no_4_fwd_complex; FAO181p_even_no_1_fwd_complex; FAO181p_even_no_2_fwd_complex; FAO181p_even_no_3_fwd_complex; FAO181p_even_no_4_fwd_complex; FAO181p_even_no_5_fwd_complex; FAO181p_odd_no_1_fwd_complex; FAO181p_odd_no_2_fwd_complex; FAO181p_odd_no_3_fwd_complex; FAO181p_odd_no_4_fwd_complex; FBA2_no_1_fwd_complex; FBA2_no_1_rvs_complex; FBA3_no_1_fwd_complex.

Boundary reactions, cytoplasm, leaves the system: FBA3_no_1_rvs_complex; FOLD3m_no_1_fwd_complex; FRDcm_no_1_fwd_complex; FRUt2_no_1_fwd_complex; G12MT1g_no_1_fwd_complex; G12MT1g_no_2_fwd_complex; G12MT1g_no_3_fwd_complex; G12MT1g_no_4_fwd_complex; G12MT2g_no_1_fwd_complex; G12MT2g_no_2_fwd_complex; G12MT2g_no_3_fwd_complex; G12MT2g_no_4_fwd_complex; G3PCt_no_1_fwd_complex; G3PCt_no_1_rvs_complex; G5SD2_no_1_fwd_complex; G6PI_no_1_fwd_complex; G6PI_no_1_rvs_complex; G6PI_no_2_fwd_complex; G6PI_no_2_rvs_complex; GALt2_no_1_fwd_complex; GALt2_no_2_fwd_complex; GCC2am_no_1_fwd_complex; GCC2am_no_1_rvs_complex; GCC2am_no_2_fwd_complex; GCC2am_no_2_rvs_complex; GCC2am_no_3_fwd_complex; GCC2am_no_3_rvs_complex; GCC2am_no_4_fwd_complex; GCC2am_no_4_rvs_complex; GCC2cm_no_1_fwd_complex; GCC2cm_no_1_rvs_complex; GCC2cm_no_2_fwd_complex; GCC2cm_no_2_rvs_complex; GCC2cm_no_3_fwd_complex; GCC2cm_no_3_rvs_complex; GCC2cm_no_4_fwd_complex; GCC2cm_no_4_rvs_complex; GK2_no_1_fwd_complex; GK2_no_1_rvs_complex; GLCt1_no_1_fwd_complex; GLCt1_no_2_fwd_complex; GLNt2r_no_1_fwd_complex; GLNt2r_no_1_rvs_complex; GLNt2r_no_2_fwd_complex; GLNt2r_no_2_rvs_complex; GLNt2r_no_3_fwd_complex; GLNt2r_no_3_rvs_complex; GLNt2r_no_4_fwd_complex; GLNt2r_no_4_rvs_complex; GLUK_no_1_fwd_complex; GLUt2r_no_1_fwd_complex; GLUt2r_no_1_rvs_complex; GLUt2r_no_2_fwd_complex; GLUt2r_no_2_rvs_complex; GLUt2r_no_3_fwd_complex; GLUt2r_no_3_rvs_complex; GLUt2r_no_4_fwd_complex; GLUt2r_no_4_rvs_complex; GLUt2r_no_5_fwd_complex; GLUt2r_no_5_rvs_complex; GLYCLm_no_1_fwd_complex; GLYCLm_no_2_fwd_complex; GLYCLm_no_3_fwd_complex; GLYCLm_no_4_fwd_complex; GLYOXm_no_1_fwd_complex; GLYt2r_no_1_fwd_complex; GLYt2r_no_1_rvs_complex; GLYt2r_no_2_fwd_complex; GLYt2r_no_2_rvs_complex; GLYt2r_no_3_fwd_complex; GLYt2r_no_3_rvs_complex; GLYt2r_no_4_fwd_complex; GLYt2r_no_4_rvs_complex; GLYt2r_no_5_fwd_complex; GLYt2r_no_5_rvs_complex; GTHP_no_1_fwd_complex; GTHP_no_1_rvs_complex; GTHP_no_2_fwd_complex; GTHP_no_2_rvs_complex; GTHRDt2_no_1_fwd_complex; GTMLT_no_1_fwd_complex; GUAt2r_no_1_fwd_complex; GUAt2r_no_1_rvs_complex; GUAt2r_no_2_fwd_complex; GUAt2r_no_2_rvs_complex; HCITSn_no_1_fwd_complex; HICITDm_no_1_fwd_complex; HICITDm_no_1_rvs_complex; HISt2r_no_1_fwd_complex; HISt2r_no_1_rvs_complex; HISt2r_no_2_fwd_complex; HISt2r_no_2_rvs_complex; HISt2r_no_3_fwd_complex; HISt2r_no_3_rvs_complex; HMGCOASm_no_1_fwd_complex; HMGCOASm_no_1_rvs_complex; HMPK1_no_1_fwd_complex; HMPK1_no_2_fwd_complex; HPROb_no_1_fwd_complex; HPROxm_no_1_fwd_complex; HPROym_no_1_fwd_complex; ICDHxm_no_1_fwd_complex; ICDHym_no_1_fwd_complex; ICDHyp_no_1_fwd_complex; ILEt2r_no_1_fwd_complex; ILEt2r_no_1_rvs_complex; ILEt2r_no_2_fwd_complex; ILEt2r_no_2_rvs_complex; ILETAm_no_1_fwd_complex; ILETAm_no_1_rvs_complex; INDPYRD_no_1_fwd_complex; INDPYRD_no_1_rvs_complex; INDPYRD_no_2_fwd_complex; INDPYRD_no_2_rvs_complex; INSTt2_no_1_fwd_complex; IPPSm_no_1_fwd_complex; ITCOALm_no_1_fwd_complex; ITCOALm_no_1_rvs_complex; LEUt2r_no_1_fwd_complex; LEUt2r_no_1_rvs_complex; LEUt2r_no_2_fwd_complex; LEUt2r_no_2_rvs_complex; LEUt2r_no_3_fwd_complex; LEUt2r_no_3_rvs_complex; LEUTAm_no_1_fwd_complex; LEUTAm_no_1_rvs_complex; L_LACt2r_no_1_fwd_complex; LSERDHr_no_1_fwd_complex; LSERDHr_no_1_rvs_complex; LYSt2r_no_1_fwd_complex; LYSt2r_no_1_rvs_complex; LYSt2r_no_2_fwd_complex; LYSt2r_no_2_rvs_complex; MALTt2_no_1_fwd_complex; MANt2_no_1_fwd_complex; ME2m_no_1_fwd_complex; METt2r_no_1_fwd_complex; METt2r_no_1_rvs_complex; METt2r_no_2_fwd_complex; METt2r_no_2_rvs_complex; METt2r_no_3_fwd_complex; METt2r_no_3_rvs_complex; METt2r_no_4_fwd_complex; METt2r_no_4_rvs_complex; METt2r_no_5_fwd_complex; METt2r_no_5_rvs_complex; METt2r_no_6_fwd_complex; METt2r_no_6_rvs_complex; METt2r_no_7_fwd_complex; METt2r_no_7_rvs_complex.

Boundary reactions, cytoplasm, leaves the system: MEVK2_no_1_fwd_complex; MEVK3_no_1_fwd_complex; MEVK4_no_1_fwd_complex; MHPGLUT_no_1_fwd_complex; MI1345PKn_no_1_fwd_complex; MI1456PKn_no_1_fwd_complex; MI145P6Kn_no_1_fwd_complex; MI145PKn_no_1_fwd_complex; MMETt2_no_1_fwd_complex; MTAP_no_1_fwd_complex; MTHFC_no_1_fwd_complex; MTHFC_no_1_rvs_complex; MTHFCm_no_1_fwd_complex; MTHFCm_no_1_rvs_complex; NADH2_u6cm_no_1_fwd_complex; NADH2_u6m_no_1_fwd_complex; NADH2_u6m_no_2_fwd_complex; NAt3_1_no_1_fwd_complex; NAt3_1_no_1_rvs_complex; NDP1_no_1_fwd_complex; NDP3g_no_1_fwd_complex; NDPK9_no_1_fwd_complex; NDPK9_no_1_rvs_complex; NNDPRm_no_1_fwd_complex; NNMT_no_1_fwd_complex; NTD2_no_1_fwd_complex; NTRLASE2_no_1_fwd_complex; NTRLASE2_no_2_fwd_complex; NTRLASE2_no_3_fwd_complex; NTRLASE3_no_1_fwd_complex; NTRLASE3_no_2_fwd_complex; NTRLASE3_no_3_fwd_complex; OHPBAT_no_1_fwd_complex; OHPBAT_no_1_rvs_complex; OMCDCm_no_1_fwd_complex; ORNt2r_no_1_fwd_complex; ORNt2r_no_1_rvs_complex; ORNt2r_no_2_fwd_complex; ORNt2r_no_2_rvs_complex; OXO2Ctm_no_1_fwd_complex; OXO2Ctm_no_1_rvs_complex; P5CR_no_1_fwd_complex; PDE3_no_1_fwd_complex; PDE5_no_1_fwd_complex; PDX5PO_no_1_fwd_complex; PDX5PO_no_1_rvs_complex; pepat_no_1_fwd_complex; pepat_no_2_fwd_complex; PFK_2_no_1_fwd_complex; PFK_3_no_1_fwd_complex; PHEt2r_no_1_fwd_complex; PHEt2r_no_1_rvs_complex; PHEt2r_no_2_fwd_complex; PHEt2r_no_2_rvs_complex; PIt2m_no_1_fwd_complex; PIt2m_no_1_rvs_complex; PMI12346PH_no_1_fwd_complex; PMI1346PH_no_1_fwd_complex; PNTOt2_no_1_fwd_complex; PNTOt2_no_1_rvs_complex; POLYAO_no_1_fwd_complex; POLYAO2_no_1_fwd_complex; PPNCL2_no_1_fwd_complex; PROt2r_no_1_fwd_complex; PROt2r_no_1_rvs_complex; PROt2r_no_2_fwd_complex; PROt2r_no_2_rvs_complex; PROt2r_no_3_fwd_complex; PROt2r_no_3_rvs_complex; PSPHPL_no_1_fwd_complex; PTE2x_no_1_fwd_complex; PUNP1m_no_1_fwd_complex; PUNP1m_no_1_rvs_complex; PUNP3m_no_1_fwd_complex; PUNP3m_no_1_rvs_complex; PUNP7_no_1_fwd_complex; PUNP7_no_1_rvs_complex; PYAM5PO_no_1_fwd_complex; PYDXNO_no_1_fwd_complex; PYDXO_no_1_fwd_complex; PYR5CDm_no_1_fwd_complex; PYRt2_no_1_fwd_complex; RBFKm_no_1_fwd_complex; RNDR1n_no_1_fwd_complex; RNDR1n_no_2_fwd_complex; RNDR2n_no_1_fwd_complex; RNDR2n_no_2_fwd_complex; RNDR3n_no_1_fwd_complex; RNDR3n_no_2_fwd_complex; RNDR4n_no_1_fwd_complex; RNDR4n_no_2_fwd_complex; RNMK_no_1_fwd_complex; RNTR1_no_1_fwd_complex; RNTR2_no_1_fwd_complex; RNTR3_no_1_fwd_complex; RNTR4_no_1_fwd_complex; SERt2r_no_1_fwd_complex; SERt2r_no_1_rvs_complex; SERt2r_no_2_fwd_complex; SERt2r_no_2_rvs_complex; SERt2r_no_3_fwd_complex; SERt2r_no_3_rvs_complex; SERt2r_no_4_fwd_complex; SERt2r_no_4_rvs_complex; SERt2r_no_5_fwd_complex; SERt2r_no_5_rvs_complex; SLFAT_no_1_fwd_complex; SLFAT_no_1_rvs_complex; SPHPL_no_1_fwd_complex; SUCD2_u6m_no_1_fwd_complex; SUCD2_u6m_no_1_rvs_complex; THIORDXi_no_1_fwd_complex; THIORDXi_no_2_fwd_complex; THMDPe_no_1_fwd_complex; THMPe_no_1_fwd_complex; THMt2_no_1_fwd_complex; THRA2i_no_1_fwd_complex; THRD_Lm_no_1_fwd_complex; THRt2r_no_1_fwd_complex; THRt2r_no_1_rvs_complex; THRt2r_no_2_fwd_complex; THRt2r_no_2_rvs_complex; THRt2r_no_3_fwd_complex; THRt2r_no_3_rvs_complex; TMDPP_no_1_fwd_complex; TMDPP_no_1_rvs_complex; TMDPPK_no_1_fwd_complex; TRDRm_no_1_fwd_complex; TRDRm_no_2_fwd_complex; TRPt2r_no_1_fwd_complex; TRPt2r_no_1_rvs_complex; TRPt2r_no_2_fwd_complex; TRPt2r_no_2_rvs_complex; TRPTA_no_1_fwd_complex; TRPTA_no_1_rvs_complex; TRPTA_no_2_fwd_complex; TRPTA_no_2_rvs_complex; TYRt2r_no_1_fwd_complex; TYRt2r_no_1_rvs_complex; TYRt2r_no_2_fwd_complex; TYRt2r_no_2_rvs_complex; udpg4e_no_1_fwd_complex; udpg4e_no_1_rvs_complex; UMPKn_no_1_fwd_complex; UMPKn_no_1_rvs_complex; URAt2_no_1_fwd_complex; UREA2t2_no_1_fwd_complex; UREA2t2_no_1_rvs_complex; URIDK2rn_no_1_fwd_complex; URIDK2rn_no_1_rvs_complex.

Boundary reactions, cytoplasm, leaves the system: URIt2_no_1_fwd_complex; URIt2_no_2_fwd_complex; VALt2r_no_1_fwd_complex; VALt2r_no_1_rvs_complex; VALt2r_no_2_fwd_complex; VALt2r_no_2_rvs_complex; XPPT_no_1_fwd_complex; XYLR_no_1_fwd_complex; XYLR_no_2_fwd_complex; YUMPS_no_1_fwd_complex; YUMPS_no_1_rvs_complex; YUMPS_no_2_fwd_complex; YUMPS_no_2_rvs_complex; YUMPS_no_3_fwd_complex; YUMPS_no_3_rvs_complex; ZYMSTt_no_1_fwd_complex; ZYMSTt_no_1_rvs_complex; NDP7_no_1_fwd_complex; ACOAHim_no_1_fwd_complex; NADS1n_no_1_fwd_complex; TYRTAim_no_1_fwd_complex; TYRTAip_no_1_fwd_complex; FTHFLmi_no_1_fwd_complex; GLYCDy_no_1_fwd_complex; VALTAim_no_1_fwd_complex; DASYNm_PP_no_1_fwd_complex; DASYNm_PP_no_1_rvs_complex; PSERSm_PP_no_1_fwd_complex; DHORDfum_no_1_fwd_complex; BTDD_RR_no_1_fwd_complex; BTDD_RR_no_1_rvs_complex; G6PI3_no_1_fwd_complex; G6PI3_no_1_rvs_complex; PPTTm_no_1_fwd_complex; ACON3MT_no_1_fwd_complex; PI3P5K_PP_no_1_fwd_complex; HEMEOSm_no_1_fwd_complex; PLBP1I_PPe_no_1_fwd_complex; ACALDCD_no_1_fwd_complex; ARAB14LO_no_1_fwd_complex; ARAB14LO_no_1_rvs_complex; 16GS_no_1_fwd_complex; 16GS_no_2_fwd_complex; GLCGSDv_no_1_fwd_complex; 3IPM3MT_no_1_fwd_complex; 3MOBDC_no_1_fwd_complex; 4MOPDC_no_1_fwd_complex; 4MOPDC_no_2_fwd_complex; ACHLE1_no_1_fwd_complex; ACHLE2_no_1_fwd_complex; ACHLE3_no_1_fwd_complex; ALCD22xi_no_1_fwd_complex; ALCD22xi_no_2_fwd_complex; ALCD22xim_no_1_fwd_complex; ALCD22yi_no_1_fwd_complex; ALCD22yi_no_2_fwd_complex; ALCD23xi_no_1_fwd_complex; ALCD23xi_no_2_fwd_complex; ALCD23xim_no_1_fwd_complex; ALCD23yi_no_1_fwd_complex; ALCD24xi_no_1_fwd_complex; ALCD24xi_no_2_fwd_complex; ALCD24xim_no_1_fwd_complex; ALCD24yi_no_1_fwd_complex; ALCD25xi_no_1_fwd_complex; ALCD25xi_no_2_fwd_complex; ALCD25xim_no_1_fwd_complex; ALCD25yi_no_1_fwd_complex; ALCD26xi_no_1_fwd_complex; ALCD26xi_no_2_fwd_complex; ALCD26xim_no_1_fwd_complex; PTE10x_no_1_fwd_complex; PTE11x_no_1_fwd_complex; PTE7x_no_1_fwd_complex; PTE8x_no_1_fwd_complex; PTE9x_no_1_fwd_complex; PCDAGAT_no_1_fwd_complex; DHORD4i_no_1_fwd_complex; DHORDi_no_1_fwd_complex; COAHLp_no_1_fwd_complex; LPP_PP_no_1_fwd_complex; LPP_PP_no_2_fwd_complex; MI13456PKn_no_1_fwd_complex; PI35BP5P_PP_no_1_fwd_complex; PI35BP5P_PP_no_2_fwd_complex; PIN4Kn_PP_no_1_fwd_complex; PMI12346PS_no_1_fwd_complex; PMI1346PS_no_1_fwd_complex; HEMEOMOm_no_1_fwd_complex; HEMEOMOm_no_2_fwd_complex; HEMEOMOm_no_3_fwd_complex; PYRDC2_no_1_fwd_complex; SBPP2er_no_1_fwd_complex; C22STDSx_no_1_fwd_complex; C22STDSx_no_2_fwd_complex; C22STDSx_no_3_fwd_complex; C22STDSx_no_4_fwd_complex; LNS14DMx_no_1_fwd_complex; LNS14DMx_no_2_fwd_complex; LNS14DMx_no_3_fwd_complex; LNS14DMx_no_4_fwd_complex; THZPSN1_PP_no_1_fwd_complex; THZPSN2_PP_no_1_fwd_complex; FECOSTt_no_1_fwd_complex; FECOSTt_no_1_rvs_complex; G3PIt_no_1_fwd_complex; G3PIt_no_1_rvs_complex; GLYCt2_no_1_fwd_complex; LANOSTt_no_1_fwd_complex; LANOSTt_no_1_rvs_complex; NACt_no_1_fwd_complex; NACt_no_1_rvs_complex; NFORTYRt_no_1_fwd_complex; NH4ti_no_1_fwd_complex; PTRCt3i_no_1_fwd_complex; PTRCt3i_no_2_fwd_complex; PTRCtex2_no_1_fwd_complex; SO3ti_no_1_fwd_complex; SPMDt3i_no_1_fwd_complex; SPMDt3i_no_2_fwd_complex; SPMDtex2_no_1_fwd_complex; SPRMt2i_no_1_fwd_complex; SPRMt2i_no_2_fwd_complex; SPRMt2i_no_3_fwd_complex; GDPMANNtg_no_1_fwd_complex; UDPGALt2g_no_1_fwd_complex; CTPtm_no_1_fwd_complex; GLUt7m_no_1_fwd_complex; THMPPt2m_no_1_fwd_complex; ASNt6_no_1_fwd_complex; GLNt6_no_1_fwd_complex; GLUt7_no_1_fwd_complex; ILEt6_no_1_fwd_complex; LEUt6_no_1_fwd_complex; TCHOLAabcv_no_1_fwd_complex; NFTYROX_no_1_fwd_complex; NFTYROX_no_2_fwd_complex; 2DOXG6PP_no_1_fwd_complex; THIORDXm_no_1_fwd_complex; THIORDXm_no_1_rvs_complex; THIORDXm_no_2_fwd_complex; THIORDXm_no_2_rvs_complex; THIORDXni_no_1_fwd_complex; THIORDXni_no_2_fwd_complex; THIORDXp_no_1_fwd_complex; THIORDXp_no_1_rvs_complex; THIORDXp_no_2_fwd_complex; THIORDXp_no_2_rvs_complex; GCC2bim_no_1_fwd_complex; GCC2bim_no_2_fwd_complex.

Boundary reactions, cytoplasm, leaves the system: GCC2bim_no_3_fwd_complex; GCC2bim_no_4_fwd_complex; 2OXOADPTm_no_1_fwd_complex; 2OXOADPTm_no_1_rvs_complex; 3HAD100m_no_1_fwd_complex; 3HAD120m_no_1_fwd_complex; 3HAD140m_no_1_fwd_complex; 3HAD160m_no_1_fwd_complex; 3HAD180m_no_1_fwd_complex; 3HAD40m_no_1_fwd_complex; 3HAD60m_no_1_fwd_complex; 3HAD80m_no_1_fwd_complex; 3OAR100m_no_1_fwd_complex; 3OAR100m_no_1_rvs_complex; 3OAR100m_no_2_fwd_complex; 3OAR100m_no_2_rvs_complex; 3OAR120m_no_1_fwd_complex; 3OAR120m_no_1_rvs_complex; 3OAR120m_no_2_fwd_complex; 3OAR120m_no_2_rvs_complex; 3OAR140m_no_1_fwd_complex; 3OAR140m_no_1_rvs_complex; 3OAR140m_no_2_fwd_complex; 3OAR140m_no_2_rvs_complex; 3OAR160m_no_1_fwd_complex; 3OAR160m_no_1_rvs_complex; 3OAR160m_no_2_fwd_complex; 3OAR160m_no_2_rvs_complex; 3OAR180m_no_1_fwd_complex; 3OAR180m_no_1_rvs_complex; 3OAR180m_no_2_fwd_complex; 3OAR180m_no_2_rvs_complex; 3OAR40m_no_1_fwd_complex; 3OAR40m_no_1_rvs_complex; 3OAR40m_no_2_fwd_complex; 3OAR40m_no_2_rvs_complex; 3OAR60m_no_1_fwd_complex; 3OAR60m_no_1_rvs_complex; 3OAR60m_no_2_fwd_complex; 3OAR60m_no_2_rvs_complex; 3OAR80m_no_1_fwd_complex; 3OAR80m_no_1_rvs_complex; 3OAR80m_no_2_fwd_complex; 3OAR80m_no_2_rvs_complex; 3OAS100m_no_1_fwd_complex; 3OAS120m_no_1_fwd_complex; 3OAS140m_no_1_fwd_complex; 3OAS160m_no_1_fwd_complex; 3OAS180_no_1_fwd_complex; 3OAS60m_no_1_fwd_complex; 3OAS80m_no_1_fwd_complex; 3SALACBOXL_no_1_fwd_complex; 3SALACBOXL_no_2_fwd_complex; 3SALATAi_no_1_fwd_complex; 3SALATAi_no_2_fwd_complex; 5HOXINDACTOX_no_1_fwd_complex; AASAD3_no_1_fwd_complex; ACACT10m_no_1_fwd_complex; ACACT2rx_no_1_fwd_complex; ACACT3rx_no_1_fwd_complex; ACACT3rx_no_2_fwd_complex; ACGPID_no_1_fwd_complex; ACOAH_no_1_fwd_complex; ACODA_no_1_fwd_complex; ACPS1_no_1_fwd_complex; ADPRDP_no_1_fwd_complex; AHSERL2_no_1_fwd_complex; ALDD2x_no_1_fwd_complex; ALKP_no_1_fwd_complex; ALKPv_no_1_fwd_complex; AMPTASECG_no_1_fwd_complex; AMPTASECG_no_2_fwd_complex; AMPTASECG_no_3_fwd_complex; AMPTASECG_no_4_fwd_complex; AMPTASECG_no_5_fwd_complex; AMPTASECG_no_6_fwd_complex; AMPTASECG_no_7_fwd_complex; APAT2r_no_1_fwd_complex; APAT2r_no_2_fwd_complex; APRAUR_no_1_fwd_complex; ASPO1_no_1_fwd_complex; ASPO6_no_1_fwd_complex; BBHOX_no_1_fwd_complex; BBHOX_no_2_fwd_complex; BDMT_no_1_fwd_complex; BMTer_no_1_fwd_complex; BMTer_no_2_fwd_complex; BMTer_no_3_fwd_complex; BMTer_no_4_fwd_complex; BMTer_no_5_fwd_complex; BMTer_no_6_fwd_complex; BMTer_no_7_fwd_complex; BMTer_no_8_fwd_complex; BMTer_no_9_fwd_complex; BMTer_no_10_fwd_complex; BMTer_no_11_fwd_complex; BMTer_no_12_fwd_complex; BMTer_no_13_fwd_complex; BMTer_no_14_fwd_complex; BMTer_no_15_fwd_complex; BPNT2_no_1_fwd_complex; CHTNASE_no_1_fwd_complex; CYSO_no_1_fwd_complex; CYSSm_no_1_fwd_complex; CYTDK1_no_1_fwd_complex; DALAOX_no_1_fwd_complex; DESAT18_10_no_1_fwd_complex; DESAT18_10_no_2_fwd_complex; DHAD1_no_1_fwd_complex; DHPPDA2_no_1_fwd_complex; DHPS_no_1_fwd_complex; DOLASNT_no_1_fwd_complex; DOLPGT1_no_1_fwd_complex; DOLPGT2_no_1_fwd_complex; DOLPGT3_no_1_fwd_complex; DOLPMT1_no_1_fwd_complex; DOLPMT2_no_1_fwd_complex; DOLPMT3_no_1_fwd_complex; DOLPMT4_no_1_fwd_complex; EAR100ym_no_1_fwd_complex; EAR100ym_no_1_rvs_complex; EAR100ym_no_2_fwd_complex; EAR100ym_no_2_rvs_complex; EAR120ym_no_1_fwd_complex; EAR120ym_no_1_rvs_complex; EAR120ym_no_2_fwd_complex; EAR120ym_no_2_rvs_complex; EAR140ym_no_1_fwd_complex; EAR140ym_no_1_rvs_complex; EAR140ym_no_2_fwd_complex; EAR140ym_no_2_rvs_complex; EAR160ym_no_1_fwd_complex; EAR160ym_no_1_rvs_complex; EAR160ym_no_2_fwd_complex; EAR160ym_no_2_rvs_complex; EAR180xm_no_1_fwd_complex; EAR180xm_no_1_rvs_complex; EAR180xm_no_2_fwd_complex; EAR180xm_no_2_rvs_complex; EAR40ym_no_1_fwd_complex; EAR40ym_no_1_rvs_complex; EAR40ym_no_2_fwd_complex; EAR40ym_no_2_rvs_complex; EAR60ym_no_1_fwd_complex; EAR60ym_no_1_rvs_complex; EAR60ym_no_2_fwd_complex; EAR60ym_no_2_rvs_complex; EAR80ym_no_1_fwd_complex; EAR80ym_no_1_rvs_complex; EAR80ym_no_2_fwd_complex.